Histidine metabolism in Corynebacterium ammoniagenes DSM 20306 DSM 20306 9 6
Subsystem of EMBL GEMs Corynebacterium ammoniagenes DSM 20306 DSM 20306 9 6, a genome-scale metabolic model of Corynebacterium ammoniagenes DSM 20306 DSM 20306 9 6. It holds 14 reactions and 15 genes.
The model file names no subsystems; reactions are grouped by the subsystem or pathway that their identifiers have in BiGG, VMH, KEGG or MetaCyc, so a group may be only a fragment of its pathway.

1. Phosphoribosylpyrophosphate synthetase, EC 2.7.6.1
   ATP + Alpha-D-Ribose 5-phosphate <=> AMP + H+ + 5-Phospho-alpha-D-ribose 1-diphosphate  (cytosol)
   Genes: WP_003846333.1

2. ATP phosphoribosyltransferase, EC 2.4.2.17
   ATP + 5-Phospho-alpha-D-ribose 1-diphosphate => Diphosphate + 1-(5-Phosphoribosyl)-ATP  (cytosol)
   Genes: WP_003845824.1

3. Phosphoribosyl-ATP pyrophosphatase, EC 3.6.1.31
   H2O + 1-(5-Phosphoribosyl)-ATP => H+ + Diphosphate + 1-(5-Phosphoribosyl)-AMP  (cytosol)
   Genes: WP_003845826.1

4. Phosphoribosyl-AMP cyclohydrolase, EC 3.5.4.19
   H2O + 1-(5-Phosphoribosyl)-AMP => 1-(5-Phosphoribosyl)-5-[(5-phosphoribosylamino)methylideneamino]imidazole-4-carboxamide  (cytosol)
   Genes: WP_003845299.1

5. 1-(5-phosphoribosyl)-5-[(5-phosphoribosylamino)methylideneamino)imidazole-4-carboxamide isomerase, EC 5.3.1.16
   1-(5-Phosphoribosyl)-5-[(5-phosphoribosylamino)methylideneamino]imidazole-4-carboxamide <=> 5-[(5-phospho-1-deoxyribulos-1-ylamino)methylideneamino]-1-(5-phosphoribosyl)imidazole-4-carboxamide  (cytosol)
   Genes: WP_003845293.1

6. Imidazole-glycerol-3-phosphate synthase, EC 4.1.3.-
   L-Glutamine + 5-[(5-phospho-1-deoxyribulos-1-ylamino)methylideneamino]-1-(5-phosphoribosyl)imidazole-4-carboxamide => 5-Amino-1-(5-Phospho-D-ribosyl)imidazole-4-carboxamide + D-erythro-1-(Imidazol-4-yl)glycerol 3-phosphate + L-Glutamate + H+  (cytosol)
   Genes: WP_003845297.1

7. Imidazoleglycerol-phosphate dehydratase, EC 4.2.1.19
   D-erythro-1-(Imidazol-4-yl)glycerol 3-phosphate => H2O + 3-(Imidazol-4-yl)-2-oxopropyl phosphate  (cytosol)
   Genes: WP_003845286.1

8. Histidinol-phosphate transaminase, EC 2.6.1.9
   L-Glutamate + 3-(Imidazol-4-yl)-2-oxopropyl phosphate => 2-Oxoglutarate + L-Histidinol phosphate  (cytosol)
   Genes: WP_003846958.1 or WP_040354335.1

9. Histidinol-phosphatase, EC 3.1.3.15
   H2O + L-Histidinol phosphate => L-Histidinol + Phosphate  (cytosol)
   Genes: WP_003847444.1

10. Histidinol dehydrogenase, EC 1.1.1.23
   H2O + L-Histidinol + 2 NAD+ => 3 H+ + L-Histidine + 2 NADH  (cytosol)
   Genes: WP_040354333.1

11. Histidase r, EC 4.3.1.3
   L-Histidine => Ammonium + Urocanate  (cytosol)
   Genes: WP_003848581.1

12. Urocanase, EC 4.2.1.49
   H2O + Urocanate => 4-Imidazolone-5-propanoate  (cytosol)
   Genes: WP_003848583.1

13. Imidazolonepropionase, EC 3.5.2.7
   H2O + 4-Imidazolone-5-propanoate => H+ + N-Formimidoyl-L-glutamate  (cytosol)
   Genes: WP_003848584.1

14. Formimidoylglutamase, EC 3.5.3.8
   H+ + H2O + N-Formimidoyl-L-glutamate => L-Glutamate + Formamide  (cytosol)
   Genes: WP_040356012.1

Genes: WP_003845824.1, WP_040356012.1, WP_003848581.1, WP_040354333.1, WP_003847444.1, WP_003846958.1, WP_040354335.1, WP_003845297.1, WP_003845286.1, WP_003848584.1, WP_003845299.1, WP_003845826.1, WP_003845293.1, WP_003846333.1, WP_003848583.1